One subsystem of Ochrobactrum_A_rhizosphaerae_MAG_01__testmultiplegenomes.RAST.fbamodel (TheMEMOLab/SalmonMicrobialGenomeAtlas_SMGA), a genome-scale metabolic model of an organism or community that the file does not name: 24 reactions and 37 genes.
The model file names no subsystems; reactions are grouped by the subsystem or pathway that their identifiers have in BiGG, VMH, KEGG or MetaCyc, so a group may be only a fragment of its pathway.

1. ATP:L-aspartate 4-phosphotransferase, EC 2.7.2.4
   ATP + L-Aspartate <-> ADP + 4-Phospho-L-aspartate  (cytosol_0)
   Genes: Ochrobactrum_A_rhizosphaerae_MAG_01__testmultiplegenomes.RAST.CDS.1069

2. L-Aspartate-4-semialdehyde:NADP+ oxidoreductase (phosphorylating), EC 1.2.1.11
   NADPH + H+ + 4-Phospho-L-aspartate -> NADP + Phosphate + L-Aspartate4-semialdehyde  (cytosol_0)
   Genes: Ochrobactrum_A_rhizosphaerae_MAG_01__testmultiplegenomes.RAST.CDS.2187

3. L-Homoserine:NAD+ oxidoreductase, EC 1.1.1.3
   NAD + L-Homoserine <-> NADH + H+ + L-Aspartate4-semialdehyde  (cytosol_0)
   Genes: Ochrobactrum_A_rhizosphaerae_MAG_01__testmultiplegenomes.RAST.CDS.616 or Ochrobactrum_A_rhizosphaerae_MAG_01__testmultiplegenomes.RAST.CDS.1978

4. L-Homoserine:NADP+ oxidoreductase, EC 1.1.1.3
   NADP + L-Homoserine <-> NADPH + H+ + L-Aspartate4-semialdehyde  (cytosol_0)
   Genes: Ochrobactrum_A_rhizosphaerae_MAG_01__testmultiplegenomes.RAST.CDS.616 or Ochrobactrum_A_rhizosphaerae_MAG_01__testmultiplegenomes.RAST.CDS.1978

5. Sarcosine:oxygen oxidoreductase (demethylating), EC 1.5.3.1
   H2O + O2 + Sarcosine -> H2O2 + Glycine + Formaldehyde  (cytosol_0)
   Genes: Ochrobactrum_A_rhizosphaerae_MAG_01__testmultiplegenomes.RAST.CDS.2780 or ((Ochrobactrum_A_rhizosphaerae_MAG_01__testmultiplegenomes.RAST.CDS.3278 or Ochrobactrum_A_rhizosphaerae_MAG_01__testmultiplegenomes.RAST.CDS.2779) and Ochrobactrum_A_rhizosphaerae_MAG_01__testmultiplegenomes.RAST.CDS.2781) or Ochrobactrum_A_rhizosphaerae_MAG_01__testmultiplegenomes.RAST.CDS.2782

6. 5,10-Methylenetetrahydrofolate:glycine hydroxymethyltransferase, EC 2.1.2.1
   H2O + Glycine + 5-10-Methylenetetrahydrofolate <-> L-Serine + Tetrahydrofolate  (cytosol_0)
   Genes: Ochrobactrum_A_rhizosphaerae_MAG_01__testmultiplegenomes.RAST.CDS.3472 or Ochrobactrum_A_rhizosphaerae_MAG_01__testmultiplegenomes.RAST.CDS.309

7. L-serine ammonia-lyase, EC 4.2.1.13, 4.3.1.17, 4.3.1.19
   L-Serine -> NH3 + Pyruvate  (cytosol_0)
   Genes: (Ochrobactrum_A_rhizosphaerae_MAG_01__testmultiplegenomes.RAST.CDS.3500 and Ochrobactrum_A_rhizosphaerae_MAG_01__testmultiplegenomes.RAST.CDS.3500) or Ochrobactrum_A_rhizosphaerae_MAG_01__testmultiplegenomes.RAST.CDS.3129

8. L serine hydro lyase adding 1 C indol 3 ylglycerol 3 phosphate L tryptophan and glyceraldehyde 3 phosphate forming, EC 4.2.1.20
   L-Serine + Indoleglycerol phosphate -> H2O + L-Tryptophan + Glyceraldehyde3-phosphate  (cytosol_0)
   Genes: Ochrobactrum_A_rhizosphaerae_MAG_01__testmultiplegenomes.RAST.CDS.904 and Ochrobactrum_A_rhizosphaerae_MAG_01__testmultiplegenomes.RAST.CDS.902

9. L serine hydro lyase adding homocysteine L cystathionine forming, EC 4.2.1.22
   L-Serine + Homocysteine <-> H2O + (2R)-2-azaniumyl-4-{[(2R)-2-azaniumyl-2-carboxylatoethyl]sulfanyl}butanoate  (cytosol_0)
   Genes: Ochrobactrum_A_rhizosphaerae_MAG_01__testmultiplegenomes.RAST.CDS.3132

10. S aminomethyldihydrolipoylprotein 6S tetrahydrofolate aminomethyltransferase ammonia forming, EC 2.1.2.10
   Tetrahydrofolate + S-Aminomethyldihydrolipoylprotein -> NH3 + 5-10-Methylenetetrahydrofolate + Dihydrolipolprotein  (cytosol_0)
   Genes: Ochrobactrum_A_rhizosphaerae_MAG_01__testmultiplegenomes.RAST.CDS.3561 and Ochrobactrum_A_rhizosphaerae_MAG_01__testmultiplegenomes.RAST.CDS.3560

11. glycine oxygen oxidoreductase deaminating, EC 1.4.3.19, 1.4.3.2, 1.4.3.3
   H2O + O2 + Glycine -> NH3 + H2O2 + Glyoxalate  (cytosol_0)
   Genes: Ochrobactrum_A_rhizosphaerae_MAG_01__testmultiplegenomes.RAST.CDS.2725

12. glycine lipoylprotein oxidoreductase decarboxylating and acceptor aminomethylating, EC 1.4.4.2
   Glycine + H+ + Lipoylprotein -> CO2 + S-Aminomethyldihydrolipoylprotein  (cytosol_0)
   Genes: Ochrobactrum_A_rhizosphaerae_MAG_01__testmultiplegenomes.RAST.CDS.3562

13. Succinyl-CoA:glycine C-succinyl-transferase(decarboxylating), EC 2.3.1.37
   Glycine + H+ + Succinyl-CoA -> CoA + CO2 + 5-Aminolevulinate  (cytosol_0)
   Genes: Ochrobactrum_A_rhizosphaerae_MAG_01__testmultiplegenomes.RAST.CDS.818

14. L threonine acetaldehyde lyase glycine forming, EC 4.1.2.5
   L-Threonine <-> Glycine + Acetaldehyde  (cytosol_0)
   Genes: Ochrobactrum_A_rhizosphaerae_MAG_01__testmultiplegenomes.RAST.CDS.992

15. L-Allothreonine acetaldehyde-lyase, EC 4.1.2.48, 4.1.2.49, 4.1.2.5
   L-Allothreonine <-> Glycine + Acetaldehyde  (cytosol_0)
   Genes: Ochrobactrum_A_rhizosphaerae_MAG_01__testmultiplegenomes.RAST.CDS.992

16. L threonine ammonia lyase 2 oxobutanoate forming, EC 4.3.1.19
   L-Threonine -> NH3 + 2-Oxobutyrate  (cytosol_0)
   Genes: Ochrobactrum_A_rhizosphaerae_MAG_01__testmultiplegenomes.RAST.CDS.3129

17. D-Glycerate:NADP+ 2-oxidoreductase, EC 1.1.1.79, 1.1.1.81
   NADP + Glycerate <-> NADPH + H+ + Hydroxypyruvate  (cytosol_0)
   Genes: Ochrobactrum_A_rhizosphaerae_MAG_01__testmultiplegenomes.RAST.CDS.2311

18. D Glycerate NAD plus 2 oxidoreductase, EC 1.1.1.26, 1.1.1.29, 1.1.1.81
   NAD + Glycerate <-> NADH + H+ + Hydroxypyruvate  (cytosol_0)
   Genes: Ochrobactrum_A_rhizosphaerae_MAG_01__testmultiplegenomes.RAST.CDS.2311

19. O phospho L serine phosphohydrolase, EC 3.1.3.3
   H2O + phosphoserine -> Phosphate + L-Serine  (cytosol_0)
   Genes: Ochrobactrum_A_rhizosphaerae_MAG_01__testmultiplegenomes.RAST.CDS.3597

20. 3-Phospho-D-glycerate:NAD+ 2-oxidoreductase, EC 1.1.1.95
   NAD + 3-Phosphoglycerate <-> NADH + H+ + 3-Phosphonooxypyruvate  (cytosol_0)
   Genes: Ochrobactrum_A_rhizosphaerae_MAG_01__testmultiplegenomes.RAST.CDS.2593 or Ochrobactrum_A_rhizosphaerae_MAG_01__testmultiplegenomes.RAST.CDS.1939 or Ochrobactrum_A_rhizosphaerae_MAG_01__testmultiplegenomes.RAST.CDS.3653 or Ochrobactrum_A_rhizosphaerae_MAG_01__testmultiplegenomes.RAST.CDS.2186 or Ochrobactrum_A_rhizosphaerae_MAG_01__testmultiplegenomes.RAST.CDS.1190 or Ochrobactrum_A_rhizosphaerae_MAG_01__testmultiplegenomes.RAST.CDS.3635

21. 3-Phosphoserine:2-oxoglutarate aminotransferase, EC 2.6.1.52
   2-Oxoglutarate + phosphoserine <-> L-Glutamate + 3-Phosphonooxypyruvate  (cytosol_0)
   Genes: Ochrobactrum_A_rhizosphaerae_MAG_01__testmultiplegenomes.RAST.CDS.2594

22. choline dehydrogenase, EC 1.1.1.1
   NAD + Choline <-> NADH + H+ + Betaine aldehyde  (cytosol_0)
   Genes: Ochrobactrum_A_rhizosphaerae_MAG_01__testmultiplegenomes.RAST.CDS.655 or (Ochrobactrum_A_rhizosphaerae_MAG_01__testmultiplegenomes.RAST.CDS.3350 or Ochrobactrum_A_rhizosphaerae_MAG_01__testmultiplegenomes.RAST.CDS.268 or Ochrobactrum_A_rhizosphaerae_MAG_01__testmultiplegenomes.RAST.CDS.531 or Ochrobactrum_A_rhizosphaerae_MAG_01__testmultiplegenomes.RAST.CDS.2715)

23. p-cumic alcohol:NAD+ oxidoreductase, EC 1.2.1.8
   H2O + NAD + Betaine aldehyde -> NADH + 2 H+ + BET  (cytosol_0)
   Genes: Ochrobactrum_A_rhizosphaerae_MAG_01__testmultiplegenomes.RAST.CDS.656

24. p-Cumic alcohol:NADP+ oxidoreductase, EC 1.2.1.8
   H2O + NADP + Betaine aldehyde -> NADPH + 2 H+ + BET  (cytosol_0)
   Genes: Ochrobactrum_A_rhizosphaerae_MAG_01__testmultiplegenomes.RAST.CDS.656

Genes: Ochrobactrum_A_rhizosphaerae_MAG_01__testmultiplegenomes.RAST.CDS.656, Ochrobactrum_A_rhizosphaerae_MAG_01__testmultiplegenomes.RAST.CDS.3500, Ochrobactrum_A_rhizosphaerae_MAG_01__testmultiplegenomes.RAST.CDS.3129, Ochrobactrum_A_rhizosphaerae_MAG_01__testmultiplegenomes.RAST.CDS.1069, Ochrobactrum_A_rhizosphaerae_MAG_01__testmultiplegenomes.RAST.CDS.3472, Ochrobactrum_A_rhizosphaerae_MAG_01__testmultiplegenomes.RAST.CDS.309, Ochrobactrum_A_rhizosphaerae_MAG_01__testmultiplegenomes.RAST.CDS.2725, Ochrobactrum_A_rhizosphaerae_MAG_01__testmultiplegenomes.RAST.CDS.2780, Ochrobactrum_A_rhizosphaerae_MAG_01__testmultiplegenomes.RAST.CDS.3278, Ochrobactrum_A_rhizosphaerae_MAG_01__testmultiplegenomes.RAST.CDS.2779, Ochrobactrum_A_rhizosphaerae_MAG_01__testmultiplegenomes.RAST.CDS.2781, Ochrobactrum_A_rhizosphaerae_MAG_01__testmultiplegenomes.RAST.CDS.2782, Ochrobactrum_A_rhizosphaerae_MAG_01__testmultiplegenomes.RAST.CDS.616, Ochrobactrum_A_rhizosphaerae_MAG_01__testmultiplegenomes.RAST.CDS.1978, Ochrobactrum_A_rhizosphaerae_MAG_01__testmultiplegenomes.RAST.CDS.2187, Ochrobactrum_A_rhizosphaerae_MAG_01__testmultiplegenomes.RAST.CDS.2311, Ochrobactrum_A_rhizosphaerae_MAG_01__testmultiplegenomes.RAST.CDS.3597, Ochrobactrum_A_rhizosphaerae_MAG_01__testmultiplegenomes.RAST.CDS.3562, Ochrobactrum_A_rhizosphaerae_MAG_01__testmultiplegenomes.RAST.CDS.818, Ochrobactrum_A_rhizosphaerae_MAG_01__testmultiplegenomes.RAST.CDS.2593, Ochrobactrum_A_rhizosphaerae_MAG_01__testmultiplegenomes.RAST.CDS.1939, Ochrobactrum_A_rhizosphaerae_MAG_01__testmultiplegenomes.RAST.CDS.3653, Ochrobactrum_A_rhizosphaerae_MAG_01__testmultiplegenomes.RAST.CDS.2186, Ochrobactrum_A_rhizosphaerae_MAG_01__testmultiplegenomes.RAST.CDS.1190, Ochrobactrum_A_rhizosphaerae_MAG_01__testmultiplegenomes.RAST.CDS.3635, Ochrobactrum_A_rhizosphaerae_MAG_01__testmultiplegenomes.RAST.CDS.3561, Ochrobactrum_A_rhizosphaerae_MAG_01__testmultiplegenomes.RAST.CDS.3560, Ochrobactrum_A_rhizosphaerae_MAG_01__testmultiplegenomes.RAST.CDS.992, Ochrobactrum_A_rhizosphaerae_MAG_01__testmultiplegenomes.RAST.CDS.655, Ochrobactrum_A_rhizosphaerae_MAG_01__testmultiplegenomes.RAST.CDS.3350, Ochrobactrum_A_rhizosphaerae_MAG_01__testmultiplegenomes.RAST.CDS.268, Ochrobactrum_A_rhizosphaerae_MAG_01__testmultiplegenomes.RAST.CDS.531, Ochrobactrum_A_rhizosphaerae_MAG_01__testmultiplegenomes.RAST.CDS.2715, Ochrobactrum_A_rhizosphaerae_MAG_01__testmultiplegenomes.RAST.CDS.904, Ochrobactrum_A_rhizosphaerae_MAG_01__testmultiplegenomes.RAST.CDS.902, Ochrobactrum_A_rhizosphaerae_MAG_01__testmultiplegenomes.RAST.CDS.2594, Ochrobactrum_A_rhizosphaerae_MAG_01__testmultiplegenomes.RAST.CDS.3132

Subsystem: Glycine, serine and threonine metabolism